Pentose phosphate pathway in an organism or community that the file does not name
Subsystem of P2_F9 (Mvgnu/glyclact), a genome-scale metabolic model of an organism or community that the file does not name. It holds 13 reactions and 14 genes.
The model file names no subsystems; reactions are grouped by the subsystem or pathway that their identifiers have in BiGG, VMH, KEGG or MetaCyc, so a group may be only a fragment of its pathway.

reaction | equation | compartment | EC | gene rule | PMID
EDA: 2-dehydro-3-deoxy-phosphogluconate aldolase | 2-Dehydro-3-deoxy-D-gluconate 6-phosphate → Glyceraldehyde 3-phosphate + Pyruvate | cytosol | 4.1.2.14, 4.1.2.55 | - | -
TALA: Transaldolase | Glyceraldehyde 3-phosphate + Sedoheptulose 7-phosphate ⇌ D-Erythrose 4-phosphate + D-Fructose 6-phosphate | cytosol | 2.2.1.2 | MMFFGEPD_01723 or MMFFGEPD_03534 | -
FBA3: Sedoheptulose 1,7-bisphosphate D-glyceraldehyde-3-phosphate-lyase | Sedoheptulose 1,7-bisphosphate ⇌ Dihydroxyacetone phosphate + D-Erythrose 4-phosphate | cytosol | 4.1.2.13 | MMFFGEPD_03268 | -
TKT2: Transketolase | D-Erythrose 4-phosphate + D-Xylulose 5-phosphate ⇌ D-Fructose 6-phosphate + Glyceraldehyde 3-phosphate | cytosol | 2.2.1.1 | MMFFGEPD_01725 or MMFFGEPD_05277 | -
TKT1: Transketolase | Alpha-D-Ribose 5-phosphate + D-Xylulose 5-phosphate ⇌ Glyceraldehyde 3-phosphate + Sedoheptulose 7-phosphate | cytosol | 2.2.1.1 | MMFFGEPD_01725 or MMFFGEPD_05277 | -
G6PDH2r: Glucose 6-phosphate dehydrogenase | D-Glucose 6-phosphate + Nicotinamide adenine dinucleotide phosphate ⇌ 6-phospho-D-glucono-1,5-lactone + H+ + Nicotinamide adenine dinucleotide phosphate - reduced | cytosol | 1.1.1.363, 1.1.1.49 | MMFFGEPD_01726 | -
PGL: 6-phosphogluconolactonase | 6-phospho-D-glucono-1,5-lactone + H2O → 6-Phospho-D-gluconate + H+ | cytosol | 3.1.1.31 | MMFFGEPD_01720 | -
GND: Phosphogluconate dehydrogenase | 6-Phospho-D-gluconate + Nicotinamide adenine dinucleotide phosphate → CO2 + Nicotinamide adenine dinucleotide phosphate - reduced + D-Ribulose 5-phosphate | cytosol | 1.1.1.351, 1.1.1.44 | MMFFGEPD_01724 or MMFFGEPD_03005 or MMFFGEPD_05806 | -
RPE: Ribulose 5-phosphate 3-epimerase | D-Ribulose 5-phosphate ⇌ D-Xylulose 5-phosphate | cytosol | 5.1.3.1 | MMFFGEPD_00524 | -
RPI: Ribose-5-phosphate isomerase | Alpha-D-Ribose 5-phosphate ⇌ D-Ribulose 5-phosphate | cytosol | 5.3.1.6 | MMFFGEPD_02421 or MMFFGEPD_03286 | -
G6PI: Glucose 6 phosphate isomerase | D-Glucose 6-phosphate ⇌ Beta D glucose 6 phosphate | cytosol | 5.1.3.15, 5.3.1.9 | MMFFGEPD_02233 | -
G6PBDH: Beta-D-Glucose-6-phosphate NADP+ 1-oxoreductase | Beta D glucose 6 phosphate + Nicotinamide adenine dinucleotide phosphate → 6-phospho-D-glucono-1,5-lactone + H+ + Nicotinamide adenine dinucleotide phosphate - reduced | cytosol | 1.1.1.363, 1.1.1.49 | MMFFGEPD_01726 | -
SBP: Sedoheptulose-bisphosphatase | H2O + Sedoheptulose 1,7-bisphosphate → Phosphate + Sedoheptulose 7-phosphate | cytosol | 3.1.3.11, 3.1.3.37 | - | -